A KEGG organism pathway
Organism: Beta proteobacterium CB (Prokaryotes > Bacteria > Betaproteobacteria > unclassified Betaproteobacteria)
Genes are placed on KEGG's reference pathway by orthology. The organism may not use every step.
Only part of this genome's gene assignments is listed here.

## Reaction sequence 1
1. L-Glutamate => L-Glutamyl-tRNA(Glu). tRNA(Glu) + L-Glutamate + ATP <=> L-Glutamyl-tRNA(Glu) + Diphosphate + AMP (R05578, EC 6.1.1.17). Catalysed by glutamyl-tRNA synthetase: gltX (D521_0945).
2. L-Glutamyl-tRNA(Glu) => (S)-4-Amino-5-oxopentanoate. L-Glutamyl-tRNA(Glu) + NADPH + H+ <=> (S)-4-Amino-5-oxopentanoate + tRNA(Glu) + NADP+ (R04109, EC 1.2.1.70). Catalysed by glutamyl-tRNA reductase: hemA (D521_0135).
3. (S)-4-Amino-5-oxopentanoate => 5-Aminolevulinate. 5-Aminolevulinate <=> (S)-4-Amino-5-oxopentanoate (R02272, EC 5.4.3.8). Catalysed by glutamate-1-semialdehyde 2,1-aminomutase: D521_0242.
4. 5-Aminolevulinate => Porphobilinogen. 2 5-Aminolevulinate <=> Porphobilinogen + 2 H2O (R00036, EC 4.2.1.24). Catalysed by porphobilinogen synthase: D521_0082.
5. Porphobilinogen => Hydroxymethylbilane. 4 Porphobilinogen + H2O <=> Hydroxymethylbilane + 4 Ammonia (R00084, EC 2.5.1.61). Catalysed by hydroxymethylbilane synthase: D521_0521.
6. Hydroxymethylbilane => Uroporphyrinogen III. Hydroxymethylbilane <=> Uroporphyrinogen III + H2O (R03165, EC 4.2.1.75). Catalysed by uroporphyrinogen-III synthase: D521_0522.
7. Uroporphyrinogen III => Coproporphyrinogen III. Uroporphyrinogen III <=> Coproporphyrinogen III + 4 CO2 (R03197, EC 4.1.1.37). Catalysed by uroporphyrinogen decarboxylase: D521_0024.
8. Coproporphyrinogen III => Protoporphyrinogen IX. Coproporphyrinogen III + Oxygen <=> Protoporphyrinogen IX + 2 CO2 + 2 H2O (R03220, EC 1.3.3.3). Catalysed by coproporphyrinogen III oxidase: D521_0486. Alternatively: Coproporphyrinogen III + 2 S-Adenosyl-L-methionine <=> Protoporphyrinogen IX + 2 CO2 + 2 L-Methionine + 2 5'-Deoxyadenosine (R06895, EC 1.3.98.3). Catalysed by oxygen-independent coproporphyrinogen III oxidase: D521_0573.
9. Protoporphyrinogen IX => Protoporphyrin. Protoporphyrinogen IX + 3 Acceptor <=> Protoporphyrin + 3 Reduced acceptor (R12605, EC 1.3.99.-). Catalysed by protoporphyrinogen IX oxidase: D521_0239.
10. Protoporphyrin => Heme. Protoporphyrin + Fe2+ <=> Heme + 2 H+ (R00310, EC 4.98.1.1). Catalysed by protoporphyrin/coproporphyrin ferrochelatase: hemH (D521_1753).

## Reaction sequence 2 (genes listed for only part of it)
1. GTP => Formamidopyrimidine nucleoside triphosphate. GTP + H2O <=> Formamidopyrimidine nucleoside triphosphate (R00428, EC 3.5.4.16). Catalysed by GTP cyclohydrolase IA: D521_0302, D521_1571; GTP cyclohydrolase IB: D521_1692.
2. Formamidopyrimidine nucleoside triphosphate => 2,5-Diaminopyrimidine nucleoside triphosphate. Formamidopyrimidine nucleoside triphosphate + H2O <=> 2,5-Diaminopyrimidine nucleoside triphosphate + Formate (R05046, EC 3.5.4.16). Catalysed by GTP cyclohydrolase IA: D521_0302, D521_1571; GTP cyclohydrolase IB: D521_1692.
3. 2,5-Diaminopyrimidine nucleoside triphosphate <=> 2,5-Diamino-6-(5'-triphosphoryl-3',4'-trihydroxy-2'-oxopentyl)-amino-4-oxopyrimidine (R05048, EC 3.5.4.16). Catalysed by GTP cyclohydrolase IA: D521_0302, D521_1571; GTP cyclohydrolase IB: D521_1692.
4. 2,5-Diamino-6-(5'-triphosphoryl-3',4'-trihydroxy-2'-oxopentyl)-amino-4-oxopyrimidine => 7,8-Dihydroneopterin 3'-triphosphate. 7,8-Dihydroneopterin 3'-triphosphate + H2O <=> 2,5-Diamino-6-(5'-triphosphoryl-3',4'-trihydroxy-2'-oxopentyl)-amino-4-oxopyrimidine (R04639, EC 3.5.4.16). Catalysed by GTP cyclohydrolase IA: D521_0302, D521_1571; GTP cyclohydrolase IB: D521_1692.
5. 7,8-Dihydroneopterin 3'-triphosphate => Dihydroneopterin phosphate. 7,8-Dihydroneopterin 3'-triphosphate + H2O <=> Dihydroneopterin phosphate + Diphosphate (R04638, EC 3.6.1.67). Catalysed by dihydroneopterin triphosphate diphosphatase: D521_1886.
6. Dihydroneopterin phosphate => 7,8-Dihydroneopterin. Reaction R04621.
* Alternative to steps 5-6: 7,8-Dihydroneopterin 3'-triphosphate => 7,8-Dihydroneopterin. 7,8-Dihydroneopterin 3'-triphosphate + 3 H2O <=> 7,8-Dihydroneopterin + 3 Orthophosphate (R04620, EC 3.1.3.1). Catalysed by alkaline phosphatase: D521_0800.
7. 7,8-Dihydroneopterin => 6-(Hydroxymethyl)-7,8-dihydropterin. 7,8-Dihydroneopterin <=> Glycolaldehyde + 6-(Hydroxymethyl)-7,8-dihydropterin (R03504, EC 4.1.2.25). Catalysed by 7,8-dihydroneopterin aldolase/epimerase/oxygenase: D521_1996.
8. 6-(Hydroxymethyl)-7,8-dihydropterin => 6-Hydroxymethyl-7,8-dihydropterin diphosphate. ATP + 6-(Hydroxymethyl)-7,8-dihydropterin <=> AMP + 6-Hydroxymethyl-7,8-dihydropterin diphosphate (R03503, EC 2.7.6.3). Catalysed by 2-amino-4-hydroxy-6-hydroxymethyldihydropteridine diphosphokinase: D521_1748.
9. From the product of step 7: 6-(Hydroxymethyl)-7,8-dihydropterin => Dihydropteroate. 6-(Hydroxymethyl)-7,8-dihydropterin + 4-Aminobenzoate <=> Dihydropteroate + H2O (R03066, EC 2.5.1.15). Catalysed by dihydropteroate synthase: D521_0785.
10. From the product of step 8: 6-Hydroxymethyl-7,8-dihydropterin diphosphate => Dihydropteroate. 6-Hydroxymethyl-7,8-dihydropterin diphosphate + 4-Aminobenzoate <=> Diphosphate + Dihydropteroate (R03067, EC 2.5.1.15). Catalysed by dihydropteroate synthase: D521_0785.
11. Dihydropteroate => Dihydrofolate. ATP + Dihydropteroate + L-Glutamate <=> ADP + Orthophosphate + Dihydrofolate (R02237, EC 6.3.2.12, 6.3.2.17). Catalysed by dihydrofolate synthase / folylpolyglutamate synthase: D521_0995.
12. Dihydrofolate <=> Tetrahydrofolate. Tetrahydrofolate + NAD+ <=> Dihydrofolate + NADH + H+ (R00936, EC 1.5.1.3). Catalysed by dihydrofolate reductase: D521_1447. Alternatively: Tetrahydrofolate + NADP+ <=> Dihydrofolate + NADPH + H+ (R00939, EC 1.5.1.3). Catalysed by dihydrofolate reductase: D521_1447.

## Reaction sequence 3
1. UMP <=> UDP. ATP + UMP <=> ADP + UDP (R00158, EC 2.7.4.22). Catalysed by uridylate kinase: pyrH (D521_1259).
2. UDP <=> UTP. ATP + UDP <=> ADP + UTP (R00156, EC 2.7.4.6). Catalysed by nucleoside-diphosphate kinase: ndk (D521_1078).
3. UTP => CTP. ATP + UTP + Ammonia <=> ADP + Orthophosphate + CTP (R00571, EC 6.3.4.2). Catalysed by CTP synthase: pyrG (D521_0940). Alternatively: ATP + UTP + L-Glutamine + H2O <=> ADP + Orthophosphate + CTP + L-Glutamate (R00573, EC 6.3.4.2). Catalysed by CTP synthase: pyrG.
4. CTP <=> CDP. ATP + CDP <=> ADP + CTP (R00570, EC 2.7.4.6). Catalysed by nucleoside-diphosphate kinase: ndk.

## Reaction sequence 4
1. L-Aspartate => Iminoaspartate. L-Aspartate + Oxygen <=> Iminoaspartate + Hydrogen peroxide (R00481, EC 1.4.3.16). Catalysed by L-aspartate oxidase: D521_0697.
2. Iminoaspartate => Quinolinate. Quinolinate + 2 H2O + Orthophosphate <=> Iminoaspartate + Glycerone phosphate (R04292, EC 2.5.1.72). Catalysed by quinolinate synthase: D521_0700.
3. Quinolinate => Nicotinate D-ribonucleotide. Nicotinate D-ribonucleotide + Diphosphate + CO2 <=> Quinolinate + 5-Phospho-alpha-D-ribose 1-diphosphate (R03348, EC 2.4.2.19). Catalysed by nicotinate-nucleotide pyrophosphorylase (carboxylating): D521_0699.
4. Nicotinate D-ribonucleotide => Deamino-NAD+. ATP + Nicotinate D-ribonucleotide <=> Diphosphate + Deamino-NAD+ (R03005, EC 2.7.7.18). Catalysed by nicotinate-nucleotide adenylyltransferase: D521_0485.
5. Deamino-NAD+ => NAD+. ATP + Deamino-NAD+ + L-Glutamine + H2O <=> AMP + Diphosphate + NAD+ + L-Glutamate (R00257, EC 6.3.5.1). Catalysed by NAD+ synthase (glutamine-hydrolysing): D521_0548.

## Reaction sequence 5
1. Pantothenate => D-4'-Phosphopantothenate. ATP + Pantothenate <=> ADP + D-4'-Phosphopantothenate (R03018, EC 2.7.1.33). Catalysed by type III pantothenate kinase: D521_1966.
2. D-4'-Phosphopantothenate => (R)-4'-Phosphopantothenoyl-L-cysteine. CTP + D-4'-Phosphopantothenate + L-Cysteine <=> CMP + Diphosphate + (R)-4'-Phosphopantothenoyl-L-cysteine (R04231, EC 6.3.2.5). Catalysed by phosphopantothenoylcysteine decarboxylase / phosphopantothenate---cysteine ligase: D521_1727.
3. (R)-4'-Phosphopantothenoyl-L-cysteine => Pantetheine 4'-phosphate. (R)-4'-Phosphopantothenoyl-L-cysteine <=> Pantetheine 4'-phosphate + CO2 (R03269, EC 4.1.1.36). Catalysed by phosphopantothenoylcysteine decarboxylase / phosphopantothenate---cysteine ligase: D521_1727.
4. Pantetheine 4'-phosphate => Dephospho-CoA. ATP + Pantetheine 4'-phosphate <=> Diphosphate + Dephospho-CoA (R03035, EC 2.7.7.3). Catalysed by pantetheine-phosphate adenylyltransferase: coaD (D521_1921).
5. Dephospho-CoA => CoA. ATP + Dephospho-CoA <=> ADP + CoA (R00130, EC 2.7.1.24). Catalysed by dephospho-CoA kinase: D521_0184.

## Reaction sequence 6
1. Pimeloyl-[acyl-carrier protein] => 8-Amino-7-oxononanoate. Pimeloyl-[acyl-carrier protein] + L-Alanine <=> 8-Amino-7-oxononanoate + Acyl-carrier protein + CO2 (R10124, EC 2.3.1.47). Catalysed by 8-amino-7-oxononanoate synthase: D521_0157.
2. New starting compound: Pimeloyl-CoA => 8-Amino-7-oxononanoate. Pimeloyl-CoA + L-Alanine <=> 8-Amino-7-oxononanoate + CoA + CO2 (R03210, EC 2.3.1.47). Catalysed by 8-amino-7-oxononanoate synthase: D521_0157.
3. 8-Amino-7-oxononanoate => 7,8-Diaminononanoate. S-Adenosyl-L-methionine + 8-Amino-7-oxononanoate <=> S-Adenosyl-4-methylthio-2-oxobutanoate + 7,8-Diaminononanoate (R03231, EC 2.6.1.62). Catalysed by adenosylmethionine---8-amino-7-oxononanoate aminotransferase: D521_0158.
4. 7,8-Diaminononanoate => Dethiobiotin. ATP + 7,8-Diaminononanoate + CO2 <=> ADP + Orthophosphate + Dethiobiotin (R03182, EC 6.3.3.3). Catalysed by dethiobiotin synthetase: D521_0156.
5. Dethiobiotin => Biotin. Dethiobiotin + Sulfur donor + 2 S-Adenosyl-L-methionine + 2 e- + 2 H+ <=> Biotin + 2 L-Methionine + 2 5'-Deoxyadenosine (R01078, EC 2.8.1.6). Catalysed by biotin synthase: D521_0159.

## Reaction sequence 7
1. IMP => N6-(1,2-Dicarboxyethyl)-AMP. GTP + IMP + L-Aspartate <=> GDP + Orthophosphate + N6-(1,2-Dicarboxyethyl)-AMP (R01135, EC 6.3.4.4). Catalysed by adenylosuccinate synthase: D521_1066.
2. N6-(1,2-Dicarboxyethyl)-AMP => AMP. N6-(1,2-Dicarboxyethyl)-AMP <=> Fumarate + AMP (R01083, EC 4.3.2.2). Catalysed by adenylosuccinate lyase: D521_1776.
3. AMP => ADP. ATP + AMP <=> 2 ADP (R00127, EC 2.7.4.3). Catalysed by adenylate kinase: adk (D521_0285).
4. ADP => ATP. ATP + NDP <=> ADP + Nucleoside triphosphate (R00331, EC 2.7.4.6). Catalysed by nucleoside-diphosphate kinase: ndk.

## Reaction sequence 8
1. Octanoyl-[acp] => [Lipoyl-carrier protein E2]-N6-octanoyl-L-lysine. Octanoyl-[acp] + Lipoyl-carrier protein E2 <=> [Lipoyl-carrier protein E2]-N6-octanoyl-L-lysine + Acyl-carrier protein (R12427, EC 2.3.1.181). Catalysed by lipoyl(octanoyl) transferase: lipB (D521_1960).
2. [Lipoyl-carrier protein E2]-N6-octanoyl-L-lysine => Enzyme N6-(dihydrolipoyl)lysine. [Lipoyl-carrier protein E2]-N6-octanoyl-L-lysine + [Fe-S] cluster scaffold protein carrying a [4Fe-4S]2+ cluster + 2 S-Adenosyl-L-methionine + 2 Reduced [2Fe-2S] ferredoxin + 8 H+ <=> Enzyme N6-(dihydrolipoyl)lysine + [Fe-S] cluster scaffold protein + 2 Hydrogen sulfide + 4 Fe2+ + 2 L-Methionine + 2 5'-Deoxyadenosine + 2 Oxidized [2Fe-2S] ferredoxin (R12423, EC 2.8.1.8). Catalysed by lipoyl synthase: D521_1959.
3. From the substrate of step 1: Octanoyl-[acp] => [Glycine cleavage system H]-N6-octanoyl-L-lysine. Octanoyl-[acp] + Glycine cleavage system H <=> [Glycine cleavage system H]-N6-octanoyl-L-lysine + Acyl-carrier protein (R12428, EC 2.3.1.181). Catalysed by lipoyl(octanoyl) transferase: lipB.
4. [Glycine cleavage system H]-N6-octanoyl-L-lysine => Dihydrolipoylprotein. [Glycine cleavage system H]-N6-octanoyl-L-lysine + [Fe-S] cluster scaffold protein carrying a [4Fe-4S]2+ cluster + 2 S-Adenosyl-L-methionine + 2 Reduced [2Fe-2S] ferredoxin + 8 H+ <=> Dihydrolipoylprotein + [Fe-S] cluster scaffold protein + 2 Hydrogen sulfide + 4 Fe2+ + 2 L-Methionine + 2 5'-Deoxyadenosine + 2 Oxidized [2Fe-2S] ferredoxin (R12424, EC 2.8.1.8). Catalysed by lipoyl synthase: D521_1959.

## Reaction sequence 9
1. L-Glutamate => gamma-L-Glutamyl-L-cysteine. ATP + L-Glutamate + L-Cysteine <=> ADP + Orthophosphate + gamma-L-Glutamyl-L-cysteine (R00894, EC 6.3.2.2). Catalysed by glutamate---cysteine ligase: D521_1953.
2. gamma-L-Glutamyl-L-cysteine => Glutathione. ATP + gamma-L-Glutamyl-L-cysteine + Glycine <=> ADP + Orthophosphate + Glutathione (R00497, EC 6.3.2.3). Catalysed by glutathione synthase: D521_1952.

## Reaction sequence 10 (genes listed for only part of it)
1. Malonyl-[acyl-carrier protein] => Malonyl-[acp] methyl ester. S-Adenosyl-L-methionine + Malonyl-[acyl-carrier protein] <=> S-Adenosyl-L-homocysteine + Malonyl-[acp] methyl ester (R09543, EC 2.1.1.197). Catalysed by malonyl-CoA O-methyltransferase: D521_1939.
2. Malonyl-[acp] methyl ester => 3-Ketoglutaryl-[acp] methyl ester. Malonyl-[acp] methyl ester + Malonyl-[acyl-carrier protein] <=> 3-Ketoglutaryl-[acp] methyl ester + CO2 + Acyl-carrier protein (R10115, EC 2.3.1.179). Catalysed by 3-oxoacyl-[acyl-carrier-protein] synthase II: D521_1424.
3. 3-Ketoglutaryl-[acp] methyl ester => 3-Hydroxyglutaryl-[acp] methyl ester. 3-Ketoglutaryl-[acp] methyl ester + NADPH + H+ <=> 3-Hydroxyglutaryl-[acp] methyl ester + NADP+ (R10116, EC 1.1.1.100). Catalysed by 3-oxoacyl-[acyl-carrier protein] reductase: D521_1427.
4. 3-Hydroxyglutaryl-[acp] methyl ester => Enoylglutaryl-[acp] methyl ester. 3-Hydroxyglutaryl-[acp] methyl ester <=> Enoylglutaryl-[acp] methyl ester + H2O (R10117, EC 4.2.1.59). Catalysed by 3-hydroxyacyl-[acyl-carrier-protein] dehydratase: fabZ (D521_1250).
5. Enoylglutaryl-[acp] methyl ester => Glutaryl-[acp] methyl ester. Enoylglutaryl-[acp] methyl ester + NADPH + H+ <=> Glutaryl-[acp] methyl ester + NADP+ (R10118, EC 1.3.1.10). Catalysed by enoyl-[acyl-carrier protein] reductase I: D521_0599.
6. Glutaryl-[acp] methyl ester => 3-Ketopimeloyl-[acp] methyl ester. Glutaryl-[acp] methyl ester + Malonyl-[acyl-carrier protein] <=> 3-Ketopimeloyl-[acp] methyl ester + CO2 + Acyl-carrier protein (R10119, EC 2.3.1.179). Catalysed by 3-oxoacyl-[acyl-carrier-protein] synthase II: D521_1424.
7. 3-Ketopimeloyl-[acp] methyl ester => 3-Hydroxypimeloyl-[acp] methyl ester. 3-Ketopimeloyl-[acp] methyl ester + NADPH + H+ <=> 3-Hydroxypimeloyl-[acp] methyl ester + NADP+ (R10120, EC 1.1.1.100). Catalysed by 3-oxoacyl-[acyl-carrier protein] reductase: D521_1427.
8. 3-Hydroxypimeloyl-[acp] methyl ester => Enoylpimeloyl-[acp] methyl ester. 3-Hydroxypimeloyl-[acp] methyl ester <=> Enoylpimeloyl-[acp] methyl ester + H2O (R10121, EC 4.2.1.59). Catalysed by 3-hydroxyacyl-[acyl-carrier-protein] dehydratase: fabZ.
9. Enoylpimeloyl-[acp] methyl ester => Pimeloyl-[acyl-carrier protein] methyl ester. Enoylpimeloyl-[acp] methyl ester + NADPH + H+ <=> Pimeloyl-[acyl-carrier protein] methyl ester + NADP+ (R10122, EC 1.3.1.10). Catalysed by enoyl-[acyl-carrier protein] reductase I: D521_0599.
10. Pimeloyl-[acyl-carrier protein] methyl ester => Pimeloyl-[acyl-carrier protein]. Reaction R09725.

## Reaction sequence 11 (genes listed for only part of it)
1. GTP => 2,5-Diamino-6-(5-phospho-D-ribosylamino)pyrimidin-4(3H)-one. GTP + 4 H2O <=> Formate + 2,5-Diamino-6-(5-phospho-D-ribosylamino)pyrimidin-4(3H)-one + 2 Orthophosphate (R00425, EC 3.5.4.25). Catalysed by 3,4-dihydroxy 2-butanone 4-phosphate synthase / GTP cyclohydrolase II: D521_0264.
2. 2,5-Diamino-6-(5-phospho-D-ribosylamino)pyrimidin-4(3H)-one => 5-Amino-6-(5'-phosphoribosylamino)uracil. 2,5-Diamino-6-(5-phospho-D-ribosylamino)pyrimidin-4(3H)-one + H2O <=> 5-Amino-6-(5'-phosphoribosylamino)uracil + Ammonia (R03459, EC 3.5.4.26). Catalysed by diaminohydroxyphosphoribosylaminopyrimidine deaminase / 5-amino-6-(5-phosphoribosylamino)uracil reductase: D521_0270.
3. 5-Amino-6-(5'-phosphoribosylamino)uracil => 5-Amino-6-(5'-phospho-D-ribitylamino)uracil. 5-Amino-6-(5'-phospho-D-ribitylamino)uracil + NADP+ <=> 5-Amino-6-(5'-phosphoribosylamino)uracil + NADPH + H+ (R03458, EC 1.1.1.193). Catalysed by diaminohydroxyphosphoribosylaminopyrimidine deaminase / 5-amino-6-(5-phosphoribosylamino)uracil reductase: D521_0270.
4. 5-Amino-6-(5'-phospho-D-ribitylamino)uracil => 5-Amino-6-(1-D-ribitylamino)uracil. Reaction R07280.
5. New starting compound: D-Ribulose 5-phosphate => L-3,4-Dihydroxybutan-2-one 4-phosphate. D-Ribulose 5-phosphate <=> L-3,4-Dihydroxybutan-2-one 4-phosphate + Formate (R07281, EC 4.1.99.12). Catalysed by 3,4-dihydroxy 2-butanone 4-phosphate synthase / GTP cyclohydrolase II: D521_0264.
6. 5-Amino-6-(1-D-ribitylamino)uracil + L-3,4-Dihydroxybutan-2-one 4-phosphate => 6,7-Dimethyl-8-(D-ribityl)lumazine. 5-Amino-6-(1-D-ribitylamino)uracil + L-3,4-Dihydroxybutan-2-one 4-phosphate <=> 6,7-Dimethyl-8-(D-ribityl)lumazine + 2 H2O + Orthophosphate (R04457, EC 2.5.1.78). Catalysed by 6,7-dimethyl-8-ribityllumazine synthase: ribH (D521_0263).
7. 6,7-Dimethyl-8-(D-ribityl)lumazine => Riboflavin. 2 6,7-Dimethyl-8-(D-ribityl)lumazine <=> Riboflavin + 5-Amino-6-(1-D-ribitylamino)uracil (R00066, EC 2.5.1.9). Catalysed by riboflavin synthase: D521_0271.
8. Riboflavin => FMN. ATP + Riboflavin <=> ADP + FMN (R00549, EC 2.7.1.26). Catalysed by riboflavin kinase / FMN adenylyltransferase: D521_1724.
9. FMN => FAD. ATP + FMN <=> Diphosphate + FAD (R00161, EC 2.7.7.2). Catalysed by riboflavin kinase / FMN adenylyltransferase: D521_1724.

## Reaction sequence 12 (genes listed for only part of it)
1. Chorismate <=> 4-Hydroxybenzoate. 4-Hydroxybenzoate + Pyruvate <=> Chorismate (R01302, EC 4.1.3.40). Catalysed by chorismate lyase: D521_0523.
2. 4-Hydroxybenzoate + all-trans-Polyprenyl diphosphate => 4-Hydroxy-3-polyprenylbenzoate. all-trans-Polyprenyl diphosphate + 4-Hydroxybenzoate <=> 4-Hydroxy-3-polyprenylbenzoate + Diphosphate (R05000, EC 2.5.1.39). Catalysed by 4-hydroxybenzoate polyprenyltransferase: D521_1768.
3. 4-Hydroxy-3-polyprenylbenzoate => 2-Polyprenylphenol. Reaction R04985.
4. 2-Polyprenylphenol => 2-Polyprenyl-6-hydroxyphenol. 2-Polyprenylphenol + NADPH + H+ + Oxygen <=> 2-Polyprenyl-6-hydroxyphenol + NADP+ + H2O (R08768, EC 1.14.13.240). Catalysed by 2-polyprenylphenol 6-hydroxylase: D521_0142.
5. 2-Polyprenyl-6-hydroxyphenol => 2-Polyprenyl-6-methoxyphenol. 2-Polyprenyl-6-hydroxyphenol + S-Adenosyl-L-methionine <=> 2-Polyprenyl-6-methoxyphenol + S-Adenosyl-L-homocysteine (R08769, EC 2.1.1.222). Catalysed by 2-polyprenyl-6-hydroxyphenyl methylase / 3-demethylubiquinone-9 3-methyltransferase: D521_1486.
6. 2-Polyprenyl-6-methoxyphenol => 2-Methoxy-6-all-trans-polyprenyl-1,4-benzoquinol. 2-Polyprenyl-6-methoxyphenol + Oxygen <=> 2-Methoxy-6-all-trans-polyprenyl-1,4-benzoquinol + H2O (R12658, EC 1.14.13.-). Catalysed by 2-octaprenyl-6-methoxyphenol hydroxylase: D521_1868.
7. 2-Methoxy-6-all-trans-polyprenyl-1,4-benzoquinol => 5-Methoxy-2-methyl-3-(all-trans-polyprenyl)benzene-1,4-diol. S-Adenosyl-L-methionine + 2-Methoxy-6-all-trans-polyprenyl-1,4-benzoquinol <=> S-Adenosyl-L-homocysteine + 5-Methoxy-2-methyl-3-(all-trans-polyprenyl)benzene-1,4-diol (R09737, EC 2.1.1.201). Catalysed by demethylmenaquinone methyltransferase / 2-methoxy-6-polyprenyl-1,4-benzoquinol methylase: D521_1892.
8. 5-Methoxy-2-methyl-3-(all-trans-polyprenyl)benzene-1,4-diol => 3-Demethylubiquinol. 5-Methoxy-2-methyl-3-(all-trans-polyprenyl)benzene-1,4-diol + Reduced acceptor + Oxygen <=> 3-Demethylubiquinol + Acceptor + H2O (R12067, EC 1.14.99.60). Catalysed by 3-demethoxyubiquinol 3-hydroxylase: D521_0160.
9. 3-Demethylubiquinol => Ubiquinol. S-Adenosyl-L-methionine + 3-Demethylubiquinol <=> S-Adenosyl-L-homocysteine + Ubiquinol (R12657, EC 2.1.1.64). Catalysed by 2-polyprenyl-6-hydroxyphenyl methylase / 3-demethylubiquinone-9 3-methyltransferase: D521_1486.

## Reaction sequence 13
1. L-Glutamine => Carbamoyl phosphate. 2 ATP + L-Glutamine + HCO3- + H2O <=> 2 ADP + Orthophosphate + L-Glutamate + Carbamoyl phosphate (R00575, EC 6.3.5.5). Catalysed by carbamoyl-phosphate synthase large subunit: carB (D521_0779); carbamoyl-phosphate synthase small subunit: D521_0778.
2. Carbamoyl phosphate => N-Carbamoyl-L-aspartate. Carbamoyl phosphate + L-Aspartate <=> Orthophosphate + N-Carbamoyl-L-aspartate (R01397, EC 2.1.3.2). Catalysed by aspartate carbamoyltransferase catalytic subunit: pyrB (D521_0249).
3. N-Carbamoyl-L-aspartate => (S)-Dihydroorotate. (S)-Dihydroorotate + H2O <=> N-Carbamoyl-L-aspartate (R01993, EC 3.5.2.3). Catalysed by dihydroorotase: D521_1883.
4. (S)-Dihydroorotate => Orotate. (S)-Dihydroorotate + Quinone <=> Orotate + Hydroquinone (R01868, EC 1.3.5.2). Catalysed by dihydroorotate dehydrogenase: D521_1029.
5. Orotate + 5-Phospho-alpha-D-ribose 1-diphosphate => Orotidine 5'-phosphate. Orotidine 5'-phosphate + Diphosphate <=> Orotate + 5-Phospho-alpha-D-ribose 1-diphosphate (R01870, EC 2.4.2.10). Catalysed by orotate phosphoribosyltransferase: pyrE (D521_2009).
6. Orotidine 5'-phosphate => UMP. Orotidine 5'-phosphate <=> UMP + CO2 (R00965, EC 4.1.1.23). Catalysed by orotidine-5'-phosphate decarboxylase: pyrF (D521_0222).

## Reaction sequence 14 (genes listed for only part of it)
1. Sulfur-carrier protein => Adenylyl-[sulfur-carrier protein]. Reaction R07459.
2. Adenylyl-[sulfur-carrier protein] => Thiocarboxy-[sulfur-carrier protein]. Reaction R07461.
3. New starting compound: Glycine => Iminoglycine. Glycine + Oxygen <=> Iminoglycine + Hydrogen peroxide (R07463, EC 1.4.3.19). Catalysed by glycine oxidase: D521_0890.
4. 1-Deoxy-D-xylulose 5-phosphate + Iminoglycine + Thiocarboxy-[sulfur-carrier protein] => 2-[(2R,5Z)-2-Carboxy-4-methylthiazol-5(2H)-ylidene]ethyl phosphate. 1-Deoxy-D-xylulose 5-phosphate + Iminoglycine + Thiocarboxy-[sulfur-carrier protein] <=> 2-[(2R,5Z)-2-Carboxy-4-methylthiazol-5(2H)-ylidene]ethyl phosphate + Sulfur-carrier protein + 2 H2O (R10247, EC 2.8.1.10). Catalysed by thiazole synthase: thiG (D521_0888).
5. 2-[(2R,5Z)-2-Carboxy-4-methylthiazol-5(2H)-ylidene]ethyl phosphate => 2-(2-Carboxy-4-methylthiazol-5-yl)ethyl phosphate. Reaction R09977.
6. New starting compound: Aminoimidazole ribotide => 4-Amino-2-methyl-5-(phosphooxymethyl)pyrimidine. Aminoimidazole ribotide + S-Adenosyl-L-methionine <=> 4-Amino-2-methyl-5-(phosphooxymethyl)pyrimidine + 5'-Deoxyadenosine + L-Methionine + Formate + CO (R03472, EC 4.1.99.17). Catalysed by phosphomethylpyrimidine synthase: D521_0891.
7. 4-Amino-2-methyl-5-(phosphooxymethyl)pyrimidine => 4-Amino-5-hydroxymethyl-2-methylpyrimidine diphosphate. ATP + 4-Amino-2-methyl-5-(phosphooxymethyl)pyrimidine <=> ADP + 4-Amino-5-hydroxymethyl-2-methylpyrimidine diphosphate (R04509, EC 2.7.4.7). Catalysed by hydroxymethylpyrimidine/phosphomethylpyrimidine kinase: D521_0886.
8. 4-Amino-5-hydroxymethyl-2-methylpyrimidine diphosphate + 2-(2-Carboxy-4-methylthiazol-5-yl)ethyl phosphate => Thiamin monophosphate. 4-Amino-5-hydroxymethyl-2-methylpyrimidine diphosphate + 2-(2-Carboxy-4-methylthiazol-5-yl)ethyl phosphate <=> Thiamin monophosphate + Diphosphate + CO2 (R10712, EC 2.5.1.3). Catalysed by thiamine-phosphate pyrophosphorylase: D521_0887.
9. Thiamin monophosphate => Thiamin diphosphate. ATP + Thiamin monophosphate <=> ADP + Thiamin diphosphate (R00617, EC 2.7.4.16). Catalysed by thiamine-monophosphate kinase: D521_0226.

## Reaction sequence 15 (genes listed for only part of it)
1. D-Erythrose 4-phosphate <=> 4-Phospho-D-erythronate. Reaction R01825.
2. 4-Phospho-D-erythronate <=> 2-Oxo-3-hydroxy-4-phosphobutanoate. Reaction R04210.
3. 2-Oxo-3-hydroxy-4-phosphobutanoate <=> O-Phospho-4-hydroxy-L-threonine. O-Phospho-4-hydroxy-L-threonine + 2-Oxoglutarate <=> 2-Oxo-3-hydroxy-4-phosphobutanoate + L-Glutamate (R05085, EC 2.6.1.52). Catalysed by phosphoserine aminotransferase: D521_1483.
4. O-Phospho-4-hydroxy-L-threonine => 2-Amino-3-oxo-4-phosphonooxybutyrate. O-Phospho-4-hydroxy-L-threonine + NAD+ <=> 2-Amino-3-oxo-4-phosphonooxybutyrate + NADH + H+ (R05681, EC 1.1.1.262). Catalysed by 4-hydroxythreonine-4-phosphate dehydrogenase: D521_1862.
5. 2-Amino-3-oxo-4-phosphonooxybutyrate => 3-Amino-2-oxopropyl phosphate. 2-Amino-3-oxo-4-phosphonooxybutyrate <=> 3-Amino-2-oxopropyl phosphate + CO2 (R07406, EC 1.1.1.262). Catalysed by 4-hydroxythreonine-4-phosphate dehydrogenase: D521_1862.
6. 3-Amino-2-oxopropyl phosphate => Pyridoxine phosphate. 3-Amino-2-oxopropyl phosphate + 1-Deoxy-D-xylulose 5-phosphate <=> Pyridoxine phosphate + Orthophosphate + 2 H2O (R05838, EC 2.6.99.2). Catalysed by pyridoxine 5-phosphate synthase: D521_1417.
7. Pyridoxine phosphate => Pyridoxal phosphate. Pyridoxine phosphate + Oxygen <=> Hydrogen peroxide + Pyridoxal phosphate (R00278, EC 1.4.3.5). Catalysed by pyridoxamine 5'-phosphate oxidase: D521_0527.

## Reaction sequence 16 (genes listed for only part of it)
1. GTP => (8S)-3',8-Cyclo-7,8-dihydroguanosine 5'-triphosphate. GTP + S-Adenosyl-L-methionine + Reduced acceptor <=> (8S)-3',8-Cyclo-7,8-dihydroguanosine 5'-triphosphate + 5'-Deoxyadenosine + L-Methionine + Acceptor (R09394, EC 4.1.99.22). Catalysed by GTP 3',8-cyclase: moaA (D521_1439).
2. (8S)-3',8-Cyclo-7,8-dihydroguanosine 5'-triphosphate => Precursor Z. (8S)-3',8-Cyclo-7,8-dihydroguanosine 5'-triphosphate + H2O <=> Precursor Z + Diphosphate (R11372, EC 4.6.1.17). Catalysed by cyclic pyranopterin monophosphate synthase: D521_1819.
3. Precursor Z => Molybdopterin. Precursor Z + 2 Thiocarboxy-[sulfur-carrier protein] <=> Molybdopterin + 2 Sulfur-carrier protein (R09395, EC 2.8.1.12). Catalysed by molybdopterin synthase catalytic subunit: D521_1380.
4. Molybdopterin => Adenylated molybdopterin. ATP + Molybdopterin <=> Diphosphate + Adenylated molybdopterin (R09726, EC 2.7.7.75). Catalysed by molybdopterin adenylyltransferase: D521_1450.
5. Adenylated molybdopterin => Molybdoenzyme molybdenum cofactor. Reaction R09735.

## Reaction sequence 17 (genes listed for only part of it)
1. Tetrahydrofolate => 5,10-Methylenetetrahydrofolate. 5,10-Methylenetetrahydrofolate + Glycine + H2O <=> Tetrahydrofolate + L-Serine (R00945, EC 2.1.2.1). Catalysed by glycine hydroxymethyltransferase: glyA (D521_0281).
2. 5,10-Methylenetetrahydrofolate <=> 5,10-Methenyltetrahydrofolate. 5,10-Methylenetetrahydrofolate + NADP+ <=> 5,10-Methenyltetrahydrofolate + NADPH (R01220, EC 1.5.1.5). Catalysed by methylenetetrahydrofolate dehydrogenase (NADP+) / methenyltetrahydrofolate cyclohydrolase: D521_1039.
3. 5,10-Methenyltetrahydrofolate <=> 10-Formyltetrahydrofolate. 5,10-Methenyltetrahydrofolate + H2O <=> 10-Formyltetrahydrofolate + H+ (R01655, EC 3.5.4.9). Catalysed by methylenetetrahydrofolate dehydrogenase (NADP+) / methenyltetrahydrofolate cyclohydrolase: D521_1039.
4. 10-Formyltetrahydrofolate => Tetrahydrofolate. Reaction R00943.

## Reaction sequence 18 (genes listed for only part of it)
1. L-Valine <=> 3-Methyl-2-oxobutanoic acid. L-Valine + 2-Oxoglutarate <=> 3-Methyl-2-oxobutanoic acid + L-Glutamate (R01214, EC 2.6.1.42). Catalysed by branched-chain amino acid aminotransferase: D521_1813.
2. 3-Methyl-2-oxobutanoic acid => 2-Dehydropantoate. 5,10-Methylenetetrahydrofolate + 3-Methyl-2-oxobutanoic acid + H2O <=> Tetrahydrofolate + 2-Dehydropantoate (R01226, EC 2.1.2.11). Catalysed by 3-methyl-2-oxobutanoate hydroxymethyltransferase: D521_1749.
3. 2-Dehydropantoate => (R)-Pantoate. Reaction R02472.
4. New starting compound: L-Aspartate => beta-Alanine. Reaction R00489.
5. (R)-Pantoate + beta-Alanine => Pantothenate. ATP + (R)-Pantoate + beta-Alanine <=> AMP + Diphosphate + Pantothenate (R02473, EC 6.3.2.1). Catalysed by pantoate--beta-alanine ligase: panC (D521_0511).

## Further reactions
* Uroporphyrinogen III => Precorrin 2. 2 S-Adenosyl-L-methionine + Uroporphyrinogen III <=> 2 S-Adenosyl-L-homocysteine + Precorrin 2 (R03194, EC 2.1.1.107). Catalysed by uroporphyrin-III C-methyltransferase: D521_0332.
* Sirohydrochlorin => Cobalt-sirohydrochlorin. Sirohydrochlorin + Cobalt ion <=> Cobalt-sirohydrochlorin + 2 H+ (R05807, EC 4.99.1.3). Catalysed by sirohydrochlorin cobaltochelatase: D521_0331.
* Demethylmenaquinol => Menaquinol. Demethylmenaquinol + S-Adenosyl-L-methionine <=> Menaquinol + S-Adenosyl-L-homocysteine (R09736, EC 2.1.1.163). Catalysed by demethylmenaquinone methyltransferase / 2-methoxy-6-polyprenyl-1,4-benzoquinol methylase: D521_1892.
* Cob(II)yrinate a,c diamide => Adenosyl cobyrinate a,c diamide. 2 ATP + 2 Cob(II)yrinate a,c diamide + [Reduced NADPH---hemoprotein reductase] <=> 2 Triphosphate + 2 Adenosyl cobyrinate a,c diamide + [Oxidized NADPH---hemoprotein reductase] (R12184, EC 2.5.1.17). Catalysed by cob(I)alamin adenosyltransferase: D521_1762.
* Adenosyl cobyrinate hexaamide => Adenosyl cobinamide. ATP + Adenosyl cobyrinate hexaamide + (R)-1-Aminopropan-2-ol <=> ADP + Orthophosphate + Adenosyl cobinamide (R07302, EC 6.3.1.10). Catalysed by adenosylcobinamide-phosphate synthase: D521_1453.
* Adenosyl cobyrinate hexaamide => Adenosyl cobinamide phosphate. Adenosyl cobyrinate hexaamide + D-1-Aminopropan-2-ol O-phosphate + ATP <=> Adenosyl cobinamide phosphate + ADP + Orthophosphate (R06529, EC 6.3.1.10). Catalysed by adenosylcobinamide-phosphate synthase: D521_1453.
* Coproporphyrin III => Fe-coproporphyrin III. Fe-coproporphyrin III + 2 H+ <=> Coproporphyrin III + Fe2+ (R11329, EC 4.99.1.9). Catalysed by protoporphyrin/coproporphyrin ferrochelatase: hemH.
* D-Glucose 1-phosphate => UDP-glucose. UTP + D-Glucose 1-phosphate <=> Diphosphate + UDP-glucose (R00289, EC 2.7.7.9). Catalysed by UTP--glucose-1-phosphate uridylyltransferase: D521_1706.
* UDP-glucose => UDP-glucuronate. UDP-glucose + H2O + 2 NAD+ <=> UDP-glucuronate + 2 NADH + 2 H+ (R00286, EC 1.1.1.22). Catalysed by UDPglucose 6-dehydrogenase: D521_1474.
* L-Gulonate => L-Gulono-1,4-lactone. L-Gulono-1,4-lactone + H2O <=> L-Gulonate (R02933, EC 3.1.1.17). Catalysed by gluconolactonase: D521_0582.
* Thiamin monophosphate => Thiamine. Thiamin monophosphate + H2O <=> Thiamine + Orthophosphate (R02135, EC 3.1.3.1). Catalysed by alkaline phosphatase: D521_0800.
* (2R)-3-Sulfolactate => 3-Sulfopyruvate. (2R)-3-Sulfolactate + NAD+ <=> 3-Sulfopyruvate + NADH + H+ (R07136, EC 1.1.1.337). Catalysed by L-2-hydroxycarboxylate dehydrogenase (NAD+): D521_0584.
* 8-Amino-7-(carboxyamino)nonanoate => Dethiobiotin. 8-Amino-7-(carboxyamino)nonanoate + ATP <=> Dethiobiotin + ADP + Orthophosphate (R12934, EC 6.3.3.3). Catalysed by dethiobiotin synthetase: D521_0156.
* Chorismate => 4-Amino-4-deoxychorismate. Chorismate + L-Glutamine <=> 4-Amino-4-deoxychorismate + L-Glutamate (R01716, EC 2.6.1.85). Catalysed by para-aminobenzoate synthetase / 4-amino-4-deoxychorismate lyase: D521_1025.
* 4-Amino-4-deoxychorismate => 4-Aminobenzoate. 4-Amino-4-deoxychorismate <=> 4-Aminobenzoate + Pyruvate (R05553, EC 4.1.3.38). Catalysed by para-aminobenzoate synthetase / 4-amino-4-deoxychorismate lyase: D521_1025.
* Heme => Heme O. Heme + H2O + trans,trans-Farnesyl diphosphate <=> Heme O + Diphosphate (R07411, EC 2.5.1.141). Catalysed by heme o synthase: D521_1928.
* Heme O => Heme A. Heme O + H2O + 2 Acceptor <=> Heme A + 2 Reduced acceptor (R07412, EC 1.17.99.9). Catalysed by heme a synthase: D521_1929.
* GTP => 7,8-Dihydroneopterin 3'-triphosphate. GTP + H2O <=> 7,8-Dihydroneopterin 3'-triphosphate + Formate (R00424, EC 3.5.4.16). Catalysed by GTP cyclohydrolase IA: D521_0302, D521_1571; GTP cyclohydrolase IB: D521_1692.
* 7,8-Dihydroneopterin 3'-triphosphate => 6-Pyruvoyltetrahydropterin. 7,8-Dihydroneopterin 3'-triphosphate <=> 6-Pyruvoyltetrahydropterin + Triphosphate (R04286, EC 4.2.3.12). Catalysed by 6-pyruvoyltetrahydropterin/6-carboxytetrahydropterin synthase: D521_1209.
* 4-Methyl-5-(2-phosphooxyethyl)thiazole + 4-Amino-5-hydroxymethyl-2-methylpyrimidine diphosphate => Thiamin monophosphate. 4-Amino-5-hydroxymethyl-2-methylpyrimidine diphosphate + 4-Methyl-5-(2-phosphooxyethyl)thiazole <=> Diphosphate + Thiamin monophosphate (R03223, EC 2.5.1.3). Catalysed by thiamine-phosphate pyrophosphorylase: D521_0887.
* NAD+ => NADP+. ATP + NAD+ <=> ADP + NADP+ (R00104, EC 2.7.1.23). Catalysed by NAD+ kinase: D521_1755.
* Dihydrofolate <=> Folate. Dihydrofolate + NAD+ <=> Folate + NADH + H+ (R02235, EC 1.5.1.3). Catalysed by dihydrofolate reductase: D521_1447.
* Folate => Tetrahydrofolate. Tetrahydrofolate + 2 NAD+ <=> Folate + 2 NADH + 2 H+ (R00937, EC 1.5.1.3). Catalysed by dihydrofolate reductase: D521_1447.
* Tetrahydrofolate <=> THF-L-glutamate. ATP + Tetrahydrofolate + L-Glutamate <=> ADP + Orthophosphate + THF-L-glutamate (R00942, EC 6.3.2.17). Catalysed by dihydrofolate synthase / folylpolyglutamate synthase: D521_0995.
* Folate => Tetrahydrofolate. Tetrahydrofolate + 2 NADP+ <=> Folate + 2 NADPH + 2 H+ (R00940, EC 1.5.1.3). Catalysed by dihydrofolate reductase: D521_1447.
* Dihydrofolate <=> Folate. Dihydrofolate + NADP+ <=> Folate + NADPH + H+ (R02236, EC 1.5.1.3). Catalysed by dihydrofolate reductase: D521_1447.
* 4-Amino-5-hydroxymethyl-2-methylpyrimidine => 4-Amino-2-methyl-5-(phosphooxymethyl)pyrimidine. ATP + 4-Amino-5-hydroxymethyl-2-methylpyrimidine <=> ADP + 4-Amino-2-methyl-5-(phosphooxymethyl)pyrimidine (R03471, EC 2.7.1.49). Catalysed by hydroxymethylpyrimidine/phosphomethylpyrimidine kinase: D521_0886.
* Enzyme N6-(dihydrolipoyl)lysine <=> Enzyme N6-(lipoyl)lysine. Enzyme N6-(dihydrolipoyl)lysine + NAD+ <=> Enzyme N6-(lipoyl)lysine + NADH + H+ (R07618, EC 1.8.1.4). Catalysed by dihydrolipoyl dehydrogenase: D521_0848, D521_1034.
* L-Methionine => S-Adenosyl-L-methionine. Orthophosphate + Diphosphate + S-Adenosyl-L-methionine <=> ATP + L-Methionine + H2O (R00177, EC 2.5.1.6). Catalysed by S-adenosylmethionine synthetase: D521_2005.
* Cob(I)alamin => Cobamide coenzyme. ATP + Cob(I)alamin <=> Triphosphate + Cobamide coenzyme (R01492, EC 2.5.1.17). Catalysed by cob(I)alamin adenosyltransferase: D521_1762.
* L-Cysteine => [Enzyme]-S-sulfanylcysteine. [Enzyme]-cysteine + L-Cysteine <=> [Enzyme]-S-sulfanylcysteine + L-Alanine (R07460, EC 2.8.1.7). Catalysed by cysteine desulfurase: D521_1351.
* 7,8-Dihydrobiopterin => Tetrahydrobiopterin. Tetrahydrobiopterin + NADP+ <=> 7,8-Dihydrobiopterin + NADPH + H+ (R11765, EC 1.5.1.3). Catalysed by dihydrofolate reductase: D521_1447.
* THF-polyglutamate <=> THF-polyglutamate. ATP + THF-polyglutamate(n) + L-Glutamate <=> ADP + Orthophosphate + THF-polyglutamate(n+1) (R04241, EC 6.3.2.17). Catalysed by dihydrofolate synthase / folylpolyglutamate synthase: D521_0995.

Name of this pathway: Biosynthesis of cofactors - Beta proteobacterium CB
KEGG pathway bprc01240
Class: Pathway map

## Modules complete in this genome
* Tetrahydrofolate biosynthesis, GTP => THF (M00126)
* Adenine ribonucleotide biosynthesis, IMP => ADP,ATP (M00049)
* Pyrimidine ribonucleotide biosynthesis, UMP => UDP/UTP,CDP/CTP (M00052)
* NAD biosynthesis, aspartate => quinolinate => NAD (M00115)
* Glutathione biosynthesis, glutamate => glutathione (M00118)
* Coenzyme A biosynthesis, pantothenate => CoA (M00120)
* Heme biosynthesis, plants and bacteria, glutamate => heme (M00121)
* Biotin biosynthesis, pimeloyl-ACP/CoA => biotin (M00123)
* Lipoic acid biosynthesis, plants and bacteria, octanoyl-ACP => dihydrolipoyl-E2/H (M00881)
